One subsystem of m9-EX_cit_e:7.44Context_Model (extrevaro/e-merlin), a genome-scale metabolic model of Pseudomonas putida KT2440: 9 reactions and 17 genes.
The model file names no subsystems; reactions are grouped by the subsystem or pathway that their identifiers have in BiGG, VMH, KEGG or MetaCyc, so a group may be only a fragment of its pathway.

- Cys Gly C5H10N2O3S + H2O => L-Cysteine + Glycine in the cytosol. Alanyl aminopeptidase (cys-gly) (EC 3.4.11.1, 3.4.11.2, 3.4.11.23), encoded by PP_0980 or PP_2017.
- 3'-Phosphoadenylyl sulfate + Reduced thioredoxin => 2 H+ + Adenosine 3',5'-bisphosphate + Sulfite + Oxidized thioredoxin in the cytosol. Phosphoadenylyl-sulfate reductase (thioredoxin) (EC 1.8.4.8), encoded by (PP_0510 and PP_2328) or (PP_2328 and PP_5069) or (PP_2328 and PP_5215).
- H2O + Adenosine 3',5'-bisphosphate => AMP C10H12N5O7P + Phosphate in the cytosol. 3',5'-bisphosphate nucleotidase (EC 3.1.3.7, 3.1.3.97), encoded by PP_0261.
- 5 H+ + 3 NADPH + Sulfite => 3 H2O + Hydrogen sulfide + 3 NADP+ in the cytosol. Sulfite reductase (NADPH2) (EC 1.8.1.2), encoded by PP_0860 and PP_2371.
- O-Acetyl-L-serine + Hydrogen sulfide => Acetate + L-Cysteine + H+ in the cytosol. Cysteine synthase (EC 2.5.1.47, 2.5.1.65), encoded by PP_1654 or PP_4571.
- Glutaredoxin (reduced) + 3'-Phosphoadenylyl sulfate => Glutaredoxin (oxidized) + 2 H+ + Adenosine 3',5'-bisphosphate + Sulfite in the cytosol. Phosphoadenylyl-sulfate reductase (glutaredoxin) (EC 1.8.4.8), encoded by (PP_2328 and PP_2958) or (PP_2328 and PP_5054).
- Acetyl-CoA + L-Serine <=> O-Acetyl-L-serine + CoA in the cytosol. Serine O-acetyltransferase (EC 2.3.1.30), encoded by PP_0228 or PP_0840.
- O-Acetyl-L-serine + Thiosulfate => Acetate + S-Sulfo-L-cysteine in the cytosol. O-acetyl-L-serine sulfhydrylase (EC 2.5.1.47), encoded by PP_1654.
- Acetyl-CoA + L-Serine => O-Acetyl-L-serine + CoA in the cytosol. Serine O-acetyltransferase (EC 2.3.1.30), encoded by PP_0228 or PP_0840 or PP_1110 or PP_3136.

Subsystem: Cysteine Metabolism